Path2Models BMID000000141674: Benzoxazinoid biosynthesis
Organism: Methanocella conradii (strain DSM 24694 / JCM 17849 / CGMCC 1.5162 / HZ254)
1 reaction and 1 gene.
The model assigns no subsystems; reactions are grouped by the KEGG pathway of their KEGG reaction, so a group may be only a fragment of its pathway. Arrows are two-way because the pipeline did not curate directions.

1. (1S,2R)-1-C-(indol-3-yl)glycerol 3-phosphate D-glyceraldehyde-3-phosphate-lyase, EC 4.1.2.8, 4.2.1.20
   indole + D-glyceraldehyde 3-phosphate ⇌ (1S,2R)-1-C-(indol-3-yl)glycerol 3-phosphate(2-)  (intracellular)
   Genes: trpA [Mtc_0379]